One subsystem of SRR9220335.asm1 (Gibbons-Lab/2021_microbiome_course_data), a genome-scale metabolic model of an organism or community that the file does not name: 11 reactions and 8 genes.
The model file names no subsystems; reactions are grouped by the subsystem or pathway that their identifiers have in BiGG, VMH, KEGG or MetaCyc, so a group may be only a fragment of its pathway.

1. 6-phospho-beta-galactosidase
   H2O + Lactose-6-phosphate <=> D-Galactose 6-phosphate + Beta-D-Glucose  (cytosol)
   Genes: k141_55_27

2. ATP D-glucose 6-phosphotransferase
   ATP + Beta-D-Glucose => ADP + Beta D glucose 6 phosphate + H+  (cytosol)
   Genes: k141_316_47

3. Alpha-D-Glucose 1-epimerase
   D-Glucose <=> Beta-D-Glucose  (cytosol)

4. Arbutin 6-phosphate glucohydrolase
   Arbutin 6-phosphate + H2O => Beta D glucose 6 phosphate + Hydroquinone  (cytosol)
   Genes: k141_78_60

5. Acetate CoA ligase AMP-forming
   Acetate + ATP => Acetyl adenylate + Diphosphate  (cytosol)
   Genes: k141_169_158

6. Acetyl adenylate CoA ligase AMP-forming
   Acetyl adenylate + Coenzyme A <=> Acetyl-CoA + AMP  (cytosol)
   Genes: k141_169_158

7. Hexokinase (D-glucose:ATP)
   ATP + D-Glucose => ADP + D-Glucose 6-phosphate + H+  (cytosol)
   Genes: k141_316_47

8. Hexokinase (D-fructose:ATP)
   ATP + D-Fructose => ADP + D-Fructose 6-phosphate + H+  (cytosol)
   Genes: k141_147_73

9. NAD synthase (nh3)
   ATP + Deamino-NAD+ + Ammonium => AMP + Nicotinamide adenine dinucleotide + Diphosphate + H+  (cytosol)
   Genes: k141_169_221

10. Ribokinase reversible
   ATP + D-Ribose => ADP + Alpha-D-Ribose 5-phosphate + H+  (cytosol)
   Genes: k141_232_4

11. Tagatose-6-phosphate kinase
   ATP + D-Tagatose 6-phosphate => ADP + D-Tagatose 1,6-biphosphate + H+  (cytosol)
   Genes: k141_238_44

Subsystem: Carbohydrate Metabolism